One subsystem of ModelinRefCondition_4ahmmp (SystemsBioinformatics/cbmpy), a genome-scale metabolic model of an organism or community that the file does not name: 6 reactions.
The model file names no subsystems; reactions are grouped by the subsystem or pathway that their identifiers have in BiGG, VMH, KEGG or MetaCyc, so a group may be only a fragment of its pathway.

1. alanine racemase, EC 5.1.1.1
   L-Alanine <-> D-Alanine  (cytosol)

2. aspartate-semialdehyde dehydrogenase, irreversible
   H+ + NADPH + 4-Phospho-L-aspartate -> NADP+ + Phosphate + L-Aspartate 4-semialdehyde  (cytosol)

3. L-asparaginase, EC 3.5.1.1, 3.5.1.38, 3.5.5.4
   H2O + L-Asparagine -> L-Aspartate + Ammonium  (cytosol)

4. aspartate transaminase, EC 2.6.1.1
   2-Oxoglutarate + L-Aspartate <-> L-Glutamate + Oxaloacetate  (cytosol)

5. L-aspartate oxidase, EC 1.4.3.16, 1.4.3.2
   L-Aspartate + H2O + O2 -> Ammonium + Oxaloacetate + Hydrogen peroxide  (cytosol)

6. asparagine synthase (glutamine-hydrolysing), EC 6.3.5.4
   ATP + H2O + L-Glutamine + L-Aspartate -> H+ + Diphosphate + L-Glutamate + AMP + L-Asparagine  (cytosol)

Subsystem: Alanine and Aspartate Metabolism